TCA cycle VII (acetate-producers) in an organism or community that the file does not name
Subsystem of Cecum.out.p_ctg.gfa.seq.fa.len.linear.fa.bin.684 (ParkinsonLab/ChickenGIT_modeling), a genome-scale metabolic model of an organism or community that the file does not name. It holds 7 reactions and 1 gene.

1. Isocitrate:NADP+ oxidoreductase (decarboxylating), EC 1.1.1.42
   NADP + Isocitrate → CO2 + NADPH + 2-Oxoglutarate  (cytosol)
   Genes: sequence_3_129110_127920

2. Isocitrate:NADP+ oxidoreductase (decarboxylating), EC 1.1.1.42
   NADP + Isocitrate ⇌ H+ + NADPH + Oxalosuccinate  (cytosol)
   Genes: sequence_3_129110_127920

3. oxalosuccinate carboxy-lyase (2-oxoglutarate-forming), EC 1.1.1.42
   H+ + Oxalosuccinate → CO2 + 2-Oxoglutarate  (cytosol)
   Genes: sequence_3_129110_127920

4. Isocitrate:NADP+ oxidoreductase, EC 1.1.1.42
   NADP + D-threo-Isocitric acid ⇌ H+ + NADPH + Oxalosuccinate  (cytosol)
   Genes: sequence_3_129110_127920

5. Isocitrate:NADP+ oxidoreductase, EC 1.1.1.42
   NADP + D-erythro-Isocitric acid ⇌ H+ + NADPH + Oxalosuccinate  (cytosol)
   Genes: sequence_3_129110_127920

6. Isocitrate:NADP+ oxidoreductase (decarboxylating), EC 1.1.1.42
   NADP + D-threo-Isocitric acid → CO2 + NADPH + 2-Oxoglutarate  (cytosol)
   Genes: sequence_3_129110_127920

7. Isocitrate:NADP+ oxidoreductase (decarboxylating), EC 1.1.1.42
   NADP + D-erythro-Isocitric acid → CO2 + NADPH + 2-Oxoglutarate  (cytosol)
   Genes: sequence_3_129110_127920